One subsystem of RA9 (SystemsBioinformatics/pub-data), a genome-scale metabolic model of Pseudomonas putida KT2440: 7 reactions and 7 genes.

1. 1-deoxy-D-xylulose 5-phosphate synthase;1-deoxyxylulose-5-phosphate synthase;1-deoxy-D-xylulose-5-phosphate synthase, EC 2.2.1.7
   D-glyceraldehyde 3-phosphate + H+ + pyruvate → CO2 + 1-deoxy-D-xylulose 5-phosphate  (system)
   Genes: PP_0527

2. pyridoxine 5'-phosphate synthase, EC 2.6.99.2
   3-amino-1-hydroxyacetone 1-phosphate + 1-deoxy-D-xylulose 5-phosphate → H+ + pyridoxine 5'-phosphate + phosphate + 2 H2O  (system)
   Genes: PP_1436

3. pyridoxine 5'-phosphate oxidase I;pyridoxine 5'-phosphate oxidase II;pyridoxine-5'-phosphate oxidase, EC 1.4.3.5
   oxygen + pyridoxine 5'-phosphate → hydrogen peroxide + pyridoxal 5'-phosphate  (system)
   Genes: PP_1129

4. D-erythrose-4-phosphate dehydrogenase, EC 1.2.1.72
   D-erythrose 4-phosphate + NAD+ + H2O → 4-phospho-D-erythronate + NADH + 2 H+  (system)
   Genes: PP_4964

5. erythronate-4-phosphate dehydrogenase, EC 1.1.1.290
   4-phospho-D-erythronate + NAD+ → (3R)-3-hydroxy-2-oxo-4 phosphonooxybutanoate + NADH + H+  (system)
   Genes: PP_2117

6. phosphohydroxythreonine aminotransferase;phosphoserine aminotransferase, EC 2.6.1.52
   (3R)-3-hydroxy-2-oxo-4 phosphonooxybutanoate + L-glutamate ⇌ 2-oxoglutarate + 4-phospho-hydroxy-L-threonine  (system)
   Genes: PP_1768

7. 4-hydroxythreonine-4-phosphate dehydrogenase
   4-phospho-hydroxy-L-threonine + NAD+ ⇌ (2S)-2-amino-3-oxo-4-phosphonooxybutanoate + NADH + H+  (system)
   Genes: PP_0402
   Evidence: PMID 10225425, 12896974

Subsystem: pyridoxal 5'-phosphate biosynthesis I